Cardiolipin Biosynthesis CL(16:1(9Z)/16:1(9Z)/18:1(9Z)/22:5(4Z,7Z,10Z,13Z,16Z)) (SMP0068999, PW070012)

Organism: Mus musculus
Category: Metabolic

Description
Cardiolipin (CL) is an important component of the inner mitochondrial membrane where it constitutes about 20% of the total lipid composition. It is essential for the optimal function of numerous enzymes that are involved in mitochondrial energy metabolism (Wikipedia). Cardiolipin biosynthesis occurs mainly in the mitochondria, but there also exists an alternative synthesis route for CDP-diacylglycerol that takes place in the endoplasmic reticulum. This second route may supplement this pathway. All membrane-localized enzymes are coloured dark green in the image. First, dihydroxyacetone phosphate (or glycerone phosphate) from glycolysis is used by the cytosolic enzyme glycerol-3-phosphate dehydrogenase [NAD(+)] to synthesize sn-glycerol 3-phosphate. Second, the mitochondrial outer membrane enzyme glycerol-3-phosphate acyltransferase esterifies an acyl-group to the sn-1 position of sn-glycerol 3-phosphate to form 1-acyl-sn-glycerol 3-phosphate (lysophosphatidic acid or LPA). Third, the enzyme 1-acyl-sn-glycerol-3-phosphate acyltransferase converts LPA into phosphatidic acid (PA or 1,2-diacyl-sn-glycerol 3-phosphate) by esterifying an acyl-group to the sn-2 position of the glycerol backbone. PA is then transferred to the inner mitochondrial membrane to continue cardiolipin synthesis. Fourth, magnesium-dependent phosphatidate cytidylyltransferase catalyzes the conversion of PA into CDP-diacylglycerol. Fifth, CDP-diacylglycerol--glycerol-3-phosphate 3-phosphatidyltransferase synthesizes phosphatidylglycerophosphate (PGP). Sixth, phosphatidylglycerophosphatase and protein-tyrosine phosphatase dephosphorylates PGP to form phosphatidylglycerol (PG). Last, cardiolipin synthase catalyzes the synthesis of cardiolipin by transferring a phosphatidyl group from a second CDP-diacylglycerol to PG. It requires a divalent metal cation cofactor.

Steps
1. NADH + Dihydroxyacetone phosphate + Hydrogen Ion => NAD + Glycerol 3-phosphate; enzyme: Glycerol-3-phosphate dehydrogenase [NAD(+)], cytoplasmic (Gpd1)
2. Palmitoleyl-CoA + Glycerol 3-phosphate => Coenzyme A + LPA(16:1(9Z)/0:0); enzyme: Glycerol-3-phosphate acyltransferase 1, mitochondrial (Gpam)
3. LPA(16:1(9Z)/0:0) + Palmitoleyl-CoA => Coenzyme A + PA(16:1(9Z)/16:1(9Z)); enzyme: 1-acyl-sn-glycerol-3-phosphate acyltransferase epsilon (Agpat5)
4. Transport: PA(16:1(9Z)/16:1(9Z)) [Mitochondrial Outer Membrane] => PA(16:1(9Z)/16:1(9Z)) [Mitochondrial Inner Membrane]
5. Cytidine triphosphate + PA(16:1(9Z)/16:1(9Z)) => CDP-DG(16:1(9Z)/16:1(9Z)) + Pyrophosphate; enzyme: Phosphatidate cytidylyltransferase 2 (Cds2); EC 2.7.7.41
6. CDP-DG(16:1(9Z)/16:1(9Z)) + Glycerol 3-phosphate => Cytidine monophosphate + PGP(16:1(9Z)/16:1(9Z)); enzyme: CDP-diacylglycerol--glycerol-3-phosphate 3-phosphatidyltransferase, mitochondrial (Pgs1); EC 2.7.8.5
7. PGP(16:1(9Z)/16:1(9Z)) + Water => PG(16:1(9Z)/16:1(9Z)) + Phosphate; enzyme: Phosphatidylglycerophosphatase and protein-tyrosine phosphatase 1 (Ptpmt1)
8. CDP-DG(18:1(9Z)/22:5(4Z,7Z,10Z,13Z,16Z)) + PG(16:1(9Z)/16:1(9Z)) => Cytidine monophosphate + CL(16:1(9Z)/16:1(9Z)/18:1(9Z)/22:5(4Z,7Z,10Z,13Z,16Z)); enzyme: Cardiolipin synthase (CMP-forming) (Crls1)

Linked pathways
Glycolysis via Dihydroxyacetone phosphate

Proteins
Glycerol-3-phosphate acyltransferase 1, mitochondrial (Gpam, Q61586); Phosphatidylglycerophosphatase and protein-tyrosine phosphatase 1 (Ptpmt1, Q66GT5); CDP-diacylglycerol--glycerol-3-phosphate 3-phosphatidyltransferase, mitochondrial (Pgs1, Q8BHF7); Phosphatidate cytidylyltransferase 2 (Cds2, Q99L43); 1-acyl-sn-glycerol-3-phosphate acyltransferase epsilon (Agpat5, Q9D1E8); Cardiolipin synthase (CMP-forming) (Crls1, Q80ZM8); Glycerol-3-phosphate dehydrogenase [NAD(+)], cytoplasmic (Gpd1, P13707)

Metabolites
CDP-DG(16:1(9Z)/16:1(9Z)); CDP-DG(18:1(9Z)/22:5(4Z,7Z,10Z,13Z,16Z)); CL(16:1(9Z)/16:1(9Z)/18:1(9Z)/22:5(4Z,7Z,10Z,13Z,16Z)); Coenzyme A; Cytidine monophosphate; Cytidine triphosphate; Dihydroxyacetone phosphate; Glycerol 3-phosphate; Hydrogen Ion; LPA(16:1(9Z)/0:0); NAD; NADH; PA(16:1(9Z)/16:1(9Z)); PG(16:1(9Z)/16:1(9Z)); PGP(16:1(9Z)/16:1(9Z)); Palmitoleyl-CoA; Phosphate; Pyrophosphate; Water